AGORA 1.03 Methanomassiliicoccus luminyensis B10: Transport, extracellular
Organism: Methanomassiliicoccus luminyensis B10
137 reactions and 76 genes.

1. 1,2 diacylglycerol transport (extracellular to cytoplasm, n-C18:0) (12DGR180ti)
   1,2-Diacyl-sn-glycerol (dioctadecanoyl, n-C18:0) [extracellular space] => 1,2-Diacyl-sn-glycerol (dioctadecanoyl, n-C18:0) [cytosol]

2. 2-Demethylmenaquinone 8 uptake via ABC transporter (2DMMQ8abc)
   2-Demethylmenaquinone 8 [extracellular space] + ATP [cytosol] + H2O [cytosol] => 2-Demethylmenaquinone 8 [cytosol] + ADP [cytosol] + H+ [cytosol] + phosphate [cytosol]

3. 2-Oxobutanoate transport via proton symport, reversible (2OBUTt2r)
   2-Oxobutanoate [extracellular space] + H+ [extracellular space] <=> 2-Oxobutanoate [cytosol] + H+ [cytosol]

4. 3-Methyl-2-oxopentanoate transport via proton symport reversible (3MOPt2r)
   3-methyl-2-oxopentanoate [extracellular space] + H+ [extracellular space] <=> 3-methyl-2-oxopentanoate [cytosol] + H+ [cytosol]

5. Acetaldehyde Reversible Transport (ACALDt)
   acetaldehyde [extracellular space] <=> acetaldehyde [cytosol]

6. Acetate Reversible Transport via Proton Symport (ACt2r)
   acetate [extracellular space] + H+ [extracellular space] <=> acetate [cytosol] + H+ [cytosol]

7. adenine transport in via proton symport, reversible (ADEt2r)
   Adenine [extracellular space] + H+ [extracellular space] <=> Adenine [cytosol] + H+ [cytosol]

8. Adenosylcobalamin transport via ABC system (ADOCBLabc)
   Adenosylcobalamin [extracellular space] + ATP [cytosol] + H2O [cytosol] => Adenosylcobalamin [cytosol] + ADP [cytosol] + H+ [cytosol] + phosphate [cytosol]
   Genes: (g.223963.CDS.541 or g.223963.CDS.2087 or g.223963.CDS.1242) and (g.223963.CDS.1815 or g.223963.CDS.1007 or g.223963.CDS.437 or g.223963.CDS.606 or g.223963.CDS.2484 or g.223963.CDS.1645) and (g.223963.CDS.1483 or g.223963.CDS.601)

9. L-alanyl-L-aspartate transport via ABC system (ALAASPabc)
   L-alanyl-L-aspartate [extracellular space] + ATP [cytosol] + H2O [cytosol] => ADP [cytosol] + L-alanyl-L-aspartate [cytosol] + H+ [cytosol] + phosphate [cytosol]
   Genes: g.223963.CDS.436 or g.223963.CDS.677 or g.223963.CDS.427

10. L-alanyl-L-glutamine transport via ABC system (ALAGLNabc)
   L-alanyl-L-glutamine [extracellular space] + ATP [cytosol] + H2O [cytosol] => ADP [cytosol] + L-alanyl-L-glutamine [cytosol] + H+ [cytosol] + phosphate [cytosol]
   Genes: g.223963.CDS.436 or g.223963.CDS.677 or g.223963.CDS.427

11. L-alanyl-L-glutamate transport via ABC system (ALAGLUabc)
   L-alanyl-L-glutamate [extracellular space] + ATP [cytosol] + H2O [cytosol] => ADP [cytosol] + L-alanyl-L-glutamate [cytosol] + H+ [cytosol] + phosphate [cytosol]
   Genes: g.223963.CDS.436 or g.223963.CDS.677 or g.223963.CDS.427

12. L-alanylglycine transport via ABC system (ALAGLYabc)
   L-alanylglycine [extracellular space] + ATP [cytosol] + H2O [cytosol] => ADP [cytosol] + L-alanylglycine [cytosol] + H+ [cytosol] + phosphate [cytosol]
   Genes: g.223963.CDS.436 or g.223963.CDS.677 or g.223963.CDS.427

13. L-alanyl-L-histidine transport via ABC system (ALAHISabc)
   L-alanyl-L-histidine [extracellular space] + ATP [cytosol] + H2O [cytosol] => ADP [cytosol] + L-alanyl-L-histidine [cytosol] + H+ [cytosol] + phosphate [cytosol]
   Genes: g.223963.CDS.436 or g.223963.CDS.677 or g.223963.CDS.427

14. L-alanyl-L-leucine transport via ABC system (ALALEUabc)
   L-alanyl-L-leucine [extracellular space] + ATP [cytosol] + H2O [cytosol] => ADP [cytosol] + L-alanyl-L-leucine [cytosol] + H+ [cytosol] + phosphate [cytosol]
   Genes: g.223963.CDS.436 or g.223963.CDS.677 or g.223963.CDS.427

15. L-alanyl-L-threonine transport via ABC system (ALATHRabc)
   L-alanyl-L-threonine [extracellular space] + ATP [cytosol] + H2O [cytosol] => ADP [cytosol] + L-alanyl-L-threonine [cytosol] + H+ [cytosol] + phosphate [cytosol]
   Genes: g.223963.CDS.436 or g.223963.CDS.677 or g.223963.CDS.427

16. L-Alanine Reversible Transport via Proton Symport (ALAt2r)
   L-alanine [extracellular space] + H+ [extracellular space] <=> L-alanine [cytosol] + H+ [cytosol]

17. AMP transport in via proton symport, irreversible (AMPt2)
   AMP [extracellular space] + H+ [extracellular space] => AMP [cytosol] + H+ [cytosol]

18. L-arganine reversible transport via proton symport (ARGt2r)
   L-argininium(1+) [extracellular space] + H+ [extracellular space] <=> L-argininium(1+) [cytosol] + H+ [cytosol]

19. arsenobetaine transport in via ABC system (ARSENBabc)
   Arsenobetaine [extracellular space] + ATP [cytosol] + H2O [cytosol] => ADP [cytosol] + Arsenobetaine [cytosol] + H+ [cytosol] + phosphate [cytosol]
   Genes: unknown gene and g.223963.CDS.425 and g.223963.CDS.987

20. L-asparagine reversible transport via proton symport (ASNt2r)
   L-asparagine [extracellular space] + H+ [extracellular space] <=> L-asparagine [cytosol] + H+ [cytosol]

21. arsenite transport via diffusion (ASO3t)
   arsenite [extracellular space] <=> arsenite [cytosol]
   Genes: g.223963.CDS.2313

22. Arsenate transport via permease (ASO4t)
   arsenate [extracellular space] <=> arsenate [cytosol]
   Genes: g.223963.CDS.2313

23. L-aspartate reversible transport via proton symport (ASPt2r)
   L-aspartate(1-) [extracellular space] + H+ [extracellular space] <=> L-aspartate(1-) [cytosol] + H+ [cytosol]

24. butanesulfonate transport via ABC system (BUTSO3abc)
   ATP [cytosol] + butanesulfonate [extracellular space] + H2O [cytosol] => ADP [cytosol] + butanesulfonate [cytosol] + H+ [cytosol] + phosphate [cytosol]
   Genes: unknown genes and (g.223963.CDS.503 or g.223963.CDS.2336)

25. Calcium transport via proton antiport, irreversible (CAt4i)
   calcium(2+) [extracellular space] + H+ [cytosol] => calcium(2+) [cytosol] + H+ [extracellular space]
   Genes: unknown gene

26. Cob(1)alamin transport via ABC system (CBL1abc), EC 3.6.3.33
   ATP [cytosol] + Cob(I)alamin [extracellular space] + H2O [cytosol] => ADP [cytosol] + Cob(I)alamin [cytosol] + H+ [cytosol] + phosphate [cytosol]
   Genes: (g.223963.CDS.1483 or g.223963.CDS.601) and (g.223963.CDS.1815 or g.223963.CDS.1007 or g.223963.CDS.606 or g.223963.CDS.437 or g.223963.CDS.1645 or g.223963.CDS.2484) and unknown gene and (g.223963.CDS.541 or g.223963.CDS.2087 or g.223963.CDS.1242)

27. Cob(II)alamin transport via ABC system (CBL2abc)
   ATP [cytosol] + Cob(II)alamin [extracellular space] + H2O [cytosol] => ADP [cytosol] + Cob(II)alamin [cytosol] + H+ [cytosol] + phosphate [cytosol]
   Genes: (g.223963.CDS.1815 or g.223963.CDS.1007 or g.223963.CDS.437 or g.223963.CDS.606 or g.223963.CDS.1645 or g.223963.CDS.2484) and (g.223963.CDS.2087 or g.223963.CDS.541 or g.223963.CDS.1242) and (g.223963.CDS.601 or g.223963.CDS.1483)

28. cadmium transport out via ABC system (CD2abc1), EC 3.6.3.3, 3.6.3.46
   ATP [cytosol] + Cadmium [cytosol] + H2O [cytosol] => ADP [cytosol] + Cadmium [extracellular space] + H+ [cytosol] + phosphate [cytosol]
   Genes: g.223963.CDS.619 or g.223963.CDS.621 or g.223963.CDS.16 or g.223963.CDS.1245 or g.223963.CDS.526 or g.223963.CDS.460

29. L-cysteinylglycine transport via ABC system (CGLYabc)
   ATP [cytosol] + L-cysteinylglycine [extracellular space] + H2O [cytosol] => ADP [cytosol] + L-cysteinylglycine [cytosol] + H+ [cytosol] + phosphate [cytosol]
   Genes: g.223963.CDS.436 or g.223963.CDS.677 or g.223963.CDS.427

30. Methane diffusion (CH4t)
   Methane [cytosol] <=> Methane [extracellular space]

31. CO2 Transporter via Diffusion (CO2t)
   CO2 [extracellular space] <=> CO2 [cytosol]
   Genes: unknown gene

32. cytosine transport in via proton symport (CSNt2)
   cytosine [extracellular space] + H+ [extracellular space] => cytosine [cytosol] + H+ [cytosol]

33. Crotono-betaine ABC transport (CTBTabc)
   ATP [cytosol] + crotonobetaine [extracellular space] + H2O [cytosol] => ADP [cytosol] + crotonobetaine [cytosol] + H+ [cytosol] + phosphate [cytosol]
   Genes: g.223963.CDS.987 and g.223963.CDS.425 and unknown gene

34. L-cysteine reversible transport via proton symport (CYSt2r)
   L-cysteine [extracellular space] + H+ [extracellular space] <=> L-cysteine [cytosol] + H+ [cytosol]

35. Cytidine Transport in via Proton Symport, Reversible (CYTDt2r)
   Cytidine [extracellular space] + H+ [extracellular space] <=> Cytidine [cytosol] + H+ [cytosol]

36. deoxyadenosine transport in via proton symport reversible (DADNt2r)
   2-deoxyadenosine [extracellular space] + H+ [extracellular space] <=> 2-deoxyadenosine [cytosol] + H+ [cytosol]

37. M-diaminopimelic acid ABC transport (DAPabc)
   meso-2,6-Diaminoheptanedioate [extracellular space] + ATP [cytosol] + H2O [cytosol] => meso-2,6-Diaminoheptanedioate [cytosol] + ADP [cytosol] + H+ [cytosol] + phosphate [cytosol]
   Genes: unknown gene

38. Deoxyguanosine transport via proton symport reversible (DGSNt2r)
   Deoxyguanosine [extracellular space] + H+ [extracellular space] <=> Deoxyguanosine [cytosol] + H+ [cytosol]

39. ethanesulfonate transport via ABC system (ETHSO3abc)
   ATP [cytosol] + ethanesulfonate [extracellular space] + H2O [cytosol] => ADP [cytosol] + ethanesulfonate [cytosol] + H+ [cytosol] + phosphate [cytosol]
   Genes: (g.223963.CDS.2336 or g.223963.CDS.503) and unknown genes

40. ethanol reversible transport via proton symport (ETOHt2r)
   ethanol [extracellular space] + H+ [extracellular space] <=> ethanol [cytosol] + H+ [cytosol]

41. iron (II) transport via ABC system (FE2abc)
   ATP [cytosol] + Fe2+ [extracellular space] + H2O [cytosol] => ADP [cytosol] + Fe2+ [cytosol] + H+ [cytosol] + phosphate [cytosol]
   Genes: g.223963.CDS.1442

42. iron (III) transport via ABC system (FE3abc), EC 3.6.3.30
   ATP [cytosol] + Fe3+ [extracellular space] + H2O [cytosol] => ADP [cytosol] + Fe3+ [cytosol] + H+ [cytosol] + phosphate [cytosol]
   Genes: unknown gene

43. iron (III) dicitrate transport via ABC system (FEDCabc)
   ATP [cytosol] + 2 Citrate [extracellular space] + Fe3+ [extracellular space] + H2O [cytosol] => ADP [cytosol] + 2 Citrate [cytosol] + Fe3+ [cytosol] + H+ [cytosol] + phosphate [cytosol]
   Genes: (g.223963.CDS.1659 or g.223963.CDS.2169 or g.223963.CDS.74 or g.223963.CDS.870 or g.223963.CDS.1678 or g.223963.CDS.2078 or g.223963.CDS.1110 or g.223963.CDS.363) or g.223963.CDS.1225

44. Folate transport via proton simport (FOLt)
   Folate [extracellular space] + H+ [extracellular space] <=> Folate [cytosol] + H+ [cytosol]
   Genes: unknown gene

45. formate transport in via proton symport (FORt2r)
   Formate [extracellular space] + H+ [extracellular space] <=> Formate [cytosol] + H+ [cytosol]

46. D-galactonate transport via proton symport, reversible (GALCTNt2r)
   D-Galactonate [extracellular space] + H+ [extracellular space] <=> D-Galactonate [cytosol] + H+ [cytosol]
   Genes: g.223963.CDS.795

47. gbbtn[c] ABC transport (GBBTNabc)
   ATP [cytosol] + gamma-butyrobetaine [extracellular space] + H2O [cytosol] => ADP [cytosol] + gamma-butyrobetaine [cytosol] + H+ [cytosol] + phosphate [cytosol]
   Genes: g.223963.CDS.987 and unknown gene and g.223963.CDS.425

48. Glycoaldehydye reversible transport (GCALDt)
   glycolaldehyde [extracellular space] <=> glycolaldehyde [cytosol]

49. L-glutamine reversible transport via proton symport (GLNt2r)
   L-glutamine [extracellular space] + H+ [extracellular space] <=> L-glutamine [cytosol] + H+ [cytosol]

50. L-glutamate transport via proton symport, reversible (GLUt2r)
   L-glutamate(1-) [extracellular space] + H+ [extracellular space] <=> L-glutamate(1-) [cytosol] + H+ [cytosol]

51. Glycyl-L-asparagine transport via ABC system (GLYASNabc)
   ATP [cytosol] + Glycyl-L-asparagine [extracellular space] + H2O [cytosol] => ADP [cytosol] + Glycyl-L-asparagine [cytosol] + H+ [cytosol] + phosphate [cytosol]
   Genes: g.223963.CDS.436 or g.223963.CDS.677 or g.223963.CDS.427

52. Glycyl-L-aspartate transport via ABC system (GLYASPabc)
   ATP [cytosol] + Glycyl-L-aspartate [extracellular space] + H2O [cytosol] => ADP [cytosol] + Glycyl-L-aspartate [cytosol] + H+ [cytosol] + phosphate [cytosol]
   Genes: g.223963.CDS.436 or g.223963.CDS.677 or g.223963.CDS.427

53. Glycine betaine transport via ABC system (GLYBabc)
   ATP [cytosol] + glycine betaine [extracellular space] + H2O [cytosol] => ADP [cytosol] + glycine betaine [cytosol] + H+ [cytosol] + phosphate [cytosol]
   Genes: (g.223963.CDS.987 and g.223963.CDS.425 and unknown gene) or g.223963.CDS.224

54. glycerol-3-phosphate transport in via proton symport irreversible (GLYC3Pti)
   Glycerol 3-phosphate [extracellular space] + H+ [extracellular space] => Glycerol 3-phosphate [cytosol] + H+ [cytosol]
   Genes: g.223963.CDS.1707

55. Gly-Cys ABC transporter (GLYCYSabc)
   ATP [cytosol] + Gly-Cys [extracellular space] + H2O [cytosol] => ADP [cytosol] + Gly-Cys [cytosol] + H+ [cytosol] + phosphate [cytosol]
   Genes: g.223963.CDS.436 or g.223963.CDS.677 or g.223963.CDS.427

56. Glycerol Transport via Channel (GLYCt)
   Glycerol [cytosol] <=> Glycerol [extracellular space]

57. Glycyl-L-glutamine transport via ABC system (GLYGLNabc)
   ATP [cytosol] + Glycyl-L-glutamine [extracellular space] + H2O [cytosol] => ADP [cytosol] + Glycyl-L-glutamine [cytosol] + H+ [cytosol] + phosphate [cytosol]
   Genes: g.223963.CDS.436 or g.223963.CDS.677 or g.223963.CDS.427

58. Glycyl-L-glutamate transport via ABC system (GLYGLUabc)
   ATP [cytosol] + Glycyl-L-glutamate [extracellular space] + H2O [cytosol] => ADP [cytosol] + Glycyl-L-glutamate [cytosol] + H+ [cytosol] + phosphate [cytosol]
   Genes: g.223963.CDS.436 or g.223963.CDS.677 or g.223963.CDS.427

59. Transport of Glycylleucine by the Apical Pept1 Amino Acid Transporters (GLYLEUPEPT1tc)
   Glycylleucine [extracellular space] + H+ [extracellular space] => Glycylleucine [cytosol] + H+ [cytosol]
   Genes: g.223963.CDS.436 or g.223963.CDS.677 or g.223963.CDS.427

60. Glycyl-L-methionine transport via ABC system (GLYMETabc)
   ATP [cytosol] + Glycyl-L-methionine [extracellular space] + H2O [cytosol] => ADP [cytosol] + Glycyl-L-methionine [cytosol] + H+ [cytosol] + phosphate [cytosol]
   Genes: g.223963.CDS.436 or g.223963.CDS.677 or g.223963.CDS.427

61. Glycyl-L-phenylalanine transport via ABC system (GLYPHEabc)
   ATP [cytosol] + Glycylphenylalanine [extracellular space] + H2O [cytosol] => ADP [cytosol] + Glycylphenylalanine [cytosol] + H+ [cytosol] + phosphate [cytosol]
   Genes: g.223963.CDS.436 or g.223963.CDS.677 or g.223963.CDS.427

62. Glycyl-L-proline transport via ABC system (GLYPROabc)
   ATP [cytosol] + Glycylproline [extracellular space] + H2O [cytosol] => ADP [cytosol] + Glycylproline [cytosol] + H+ [cytosol] + phosphate [cytosol]
   Genes: g.223963.CDS.436 or g.223963.CDS.677 or g.223963.CDS.427

63. Glycyl-L-tyrosine transport via ABC system (GLYTYRabc)
   ATP [cytosol] + Glycyl-L-tyrosine [extracellular space] + H2O [cytosol] => ADP [cytosol] + Glycyl-L-tyrosine [cytosol] + H+ [cytosol] + phosphate [cytosol]
   Genes: g.223963.CDS.436 or g.223963.CDS.677 or g.223963.CDS.427

64. Glycine Reversible Transport via Proton Symport (GLYt2r)
   Glycine [extracellular space] + H+ [extracellular space] <=> Glycine [cytosol] + H+ [cytosol]

65. Transport of Guanine (GUAt)
   Guanine [extracellular space] <=> Guanine [cytosol]

66. guanine transport in via proton symport (GUAt2)
   Guanine [extracellular space] + H+ [extracellular space] => Guanine [cytosol] + H+ [cytosol]

67. H2O Transport via Diffusion (H2Ot)
   H2O [extracellular space] <=> H2O [cytosol]
   Genes: unknown gene

68. hydrogen transport (H2td)
   Hydrogen [cytosol] <=> Hydrogen [extracellular space]

69. Bicarbonate ABC transporter (HCO3abc)
   ATP [cytosol] + H2O [cytosol] + Bicarbonate [extracellular space] => ADP [cytosol] + H+ [cytosol] + Bicarbonate [cytosol] + phosphate [cytosol]

70. Heme transport via ABC system (HEMEti), EC 3.6.3.41
   ATP [cytosol] + H2O [cytosol] + Protoheme [extracellular space] => ADP [cytosol] + H+ [cytosol] + Protoheme [cytosol] + phosphate [cytosol]
   Genes: unknown gene

71. hexanesulfonate transport via ABC system (HEXSabc)
   ATP [cytosol] + H2O [cytosol] + hexanesulfonate [extracellular space] => ADP [cytosol] + H+ [cytosol] + hexanesulfonate [cytosol] + phosphate [cytosol]
   Genes: (g.223963.CDS.503 or g.223963.CDS.2336) and unknown genes

72. Mercury (Hg+2) ABC transporter (HG2abc)
   ATP [cytosol] + H2O [cytosol] + Hg2+ [cytosol] => ADP [cytosol] + H+ [cytosol] + Hg2+ [extracellular space] + phosphate [cytosol]
   Genes: g.223963.CDS.1245 or g.223963.CDS.460 or g.223963.CDS.526 or g.223963.CDS.619 or g.223963.CDS.16 or g.223963.CDS.621

73. L-histidine reversible transport via proton symport (HISt2r)
   H+ [extracellular space] + L-histidine [extracellular space] <=> H+ [cytosol] + L-histidine [cytosol]

74. Hypoxanthine transport irreversible (HYXNti)
   Hypoxanthine [extracellular space] => Hypoxanthine [cytosol]
   Genes: g.223963.CDS.1398

75. Indole-3-acetate transport in via proton symport reversible (IND3ACt2r)
   H+ [extracellular space] + indole-3-acetate [extracellular space] <=> H+ [cytosol] + indole-3-acetate [cytosol]

76. isethionate transport via ABC system (ISETACabc)
   ATP [cytosol] + H2O [cytosol] + Isethionic acid [extracellular space] => ADP [cytosol] + H+ [cytosol] + Isethionic acid [cytosol] + phosphate [cytosol]
   Genes: unknown genes and (g.223963.CDS.503 or g.223963.CDS.2336)

77. L-cysteate transport via ABC system (LCYSTabc)
   L-cysteate(1-) [extracellular space] + ATP [cytosol] + H2O [cytosol] => L-cysteate(1-) [cytosol] + ADP [cytosol] + H+ [cytosol] + phosphate [cytosol]
   Genes: (g.223963.CDS.503 or g.223963.CDS.2336) and unknown genes

78. L-leucine reversible transport via proton symport (LEUt2r)
   H+ [extracellular space] + L-leucine [extracellular space] <=> H+ [cytosol] + L-leucine [cytosol]

79. L-lysine reversible transport via proton symport (LYSt2r)
   H+ [extracellular space] + L-lysinium(1+) [extracellular space] <=> H+ [cytosol] + L-lysinium(1+) [cytosol]

80. Methanol Diffusion (MEOHt2)
   methanol [extracellular space] <=> methanol [cytosol]

81. L-methionyl-L-alanine transport via ABC system (METALAabc)
   ATP [cytosol] + H2O [cytosol] + L-methionyl-L-alanine [extracellular space] => ADP [cytosol] + H+ [cytosol] + L-methionyl-L-alanine [cytosol] + phosphate [cytosol]
   Genes: g.223963.CDS.436 or g.223963.CDS.677 or g.223963.CDS.427

82. L-methionine-S-oxide reductase, reversible (METSOXR1r)
   L-Methionine Sulfoxide + Reduced thioredoxin <=> H2O + L-methionine + Oxidized thioredoxin  (cytosol)
   Genes: g.223963.CDS.2150

83. L-methionine reversible transport via proton symport (METt2r)
   H+ [extracellular space] + L-methionine [extracellular space] <=> H+ [cytosol] + L-methionine [cytosol]

84. Menaquinone Secretion/ Uptake (Menaquinone 8) (MK8t)
   Menaquinone 8 [cytosol] <=> Menaquinone 8 [extracellular space]

85. manganese transport in via proton symport (MNt2)
   H+ [extracellular space] + Mn2+ [extracellular space] => H+ [cytosol] + Mn2+ [cytosol]
   Genes: unknown gene

86. MOPS transport via ABC system (MOPSabc)
   ATP [cytosol] + H2O [cytosol] + 3-(n-Morpholino)Propanesulfonic Acid [extracellular space] => ADP [cytosol] + H+ [cytosol] + 3-(n-Morpholino)Propanesulfonic Acid [cytosol] + phosphate [cytosol]
   Genes: (g.223963.CDS.2336 or g.223963.CDS.503) and unknown genes

87. methanesulfonate transport via ABC system (periplasm) (MSO3abc)
   ATP [cytosol] + H2O [cytosol] + methanesulfonate [extracellular space] => ADP [cytosol] + H+ [cytosol] + methanesulfonate [cytosol] + phosphate [cytosol]
   Genes: (g.223963.CDS.2336 or g.223963.CDS.503) and unknown genes

88. Nitrogen transport, diffusion (N2t)
   Nitrogen [extracellular space] <=> Nitrogen [cytosol]

89. Nicotinic acid transport by proton symport reversible (NACt2r)
   H+ [cytosol] + Nicotinate [cytosol] <=> H+ [extracellular space] + Nicotinate [extracellular space]

90. Sodium Proton Antiporter (H:Na Is 1:1) (NAt3_1)
   H+ [extracellular space] + Sodium [cytosol] <=> H+ [cytosol] + Sodium [extracellular space]
   Genes: g.223963.CDS.507

91. Transport of Ammonium ion (NH4tb)
   Ammonium [extracellular space] <=> Ammonium [cytosol]
   Genes: g.223963.CDS.1787 or g.223963.CDS.420 or g.223963.CDS.2083

92. nitrate transport via ABC system (NO3abc)
   ATP [cytosol] + H2O [cytosol] + Nitrate [extracellular space] => ADP [cytosol] + H+ [cytosol] + Nitrate [cytosol] + phosphate [cytosol]
   Genes: g.223963.CDS.2427 or g.223963.CDS.2436

93. O2 Transport (Diffusion) (O2t)
   O2 [extracellular space] <=> O2 [cytosol]
   Genes: unknown gene

94. Octadecanoate transport via proton symport (OCDCAt2)
   H+ [extracellular space] + octadecanoate (n-C18:0) [extracellular space] => H+ [cytosol] + octadecanoate (n-C18:0) [cytosol]
   Genes: unknown gene

95. orntithine reversible transport in via proton symport (ORNt2r)
   H+ [extracellular space] + Ornithine [extracellular space] <=> H+ [cytosol] + Ornithine [cytosol]

96. Lead (Pb+2) ABC transporter (PBt)
   ATP [cytosol] + H2O [cytosol] + Lead [cytosol] => ADP [cytosol] + H+ [cytosol] + Lead [extracellular space] + phosphate [cytosol]
   Genes: g.223963.CDS.16 or g.223963.CDS.621 or g.223963.CDS.619 or g.223963.CDS.460 or g.223963.CDS.526 or g.223963.CDS.1245

97. L-phenylalanine reversible transport via proton symport (PHEt2r)
   H+ [extracellular space] + L-phenylalanine [extracellular space] <=> H+ [cytosol] + L-phenylalanine [cytosol]

98. phosphate transport via ABC system (PIabc), EC 3.6.3.27
   ATP [cytosol] + H2O [cytosol] + phosphate [extracellular space] => ADP [cytosol] + H+ [cytosol] + 2 phosphate [cytosol]
   Genes: (g.223963.CDS.622 or g.223963.CDS.351) and (g.223963.CDS.61 or g.223963.CDS.745) and g.223963.CDS.142 and (g.223963.CDS.146 or g.223963.CDS.725)

99. Transport of Orthophosphate (PIt6b)
   H+ [extracellular space] + phosphate [extracellular space] <=> H+ [cytosol] + phosphate [cytosol]
   Genes: g.223963.CDS.664

100. Pantothenate transport via ECF transporter (PNTOabc)
   ATP [cytosol] + H2O [cytosol] + (R)-Pantothenate [extracellular space] => ADP [cytosol] + H+ [cytosol] + phosphate [cytosol] + (R)-Pantothenate [cytosol]

101. propionate transporter, irreversible (PPAt2)
   propionate [cytosol] => propionate [extracellular space]

102. Diphosphate export via proton symport (PPIt2e)
   H+ [cytosol] + Diphosphate [cytosol] => H+ [extracellular space] + Diphosphate [extracellular space]
   Genes: g.223963.CDS.664

103. L-proline transport via ABC system (PROabc)
   ATP [cytosol] + H2O [cytosol] + L-proline [extracellular space] => ADP [cytosol] + H+ [cytosol] + phosphate [cytosol] + L-proline [cytosol]
   Genes: g.223963.CDS.224

104. L-Proline Reversible Transport via Proton Symport (PROt2r)
   H+ [extracellular space] + L-proline [extracellular space] <=> H+ [cytosol] + L-proline [cytosol]

105. Na+/Proline-L Symporter (PROt4)
   Sodium [extracellular space] + L-proline [extracellular space] => Sodium [cytosol] + L-proline [cytosol]
   Genes: g.223963.CDS.986 or g.223963.CDS.1175

106. Putrescine-ABC transport (PTRCabc), EC 3.6.3.31
   ATP [cytosol] + H2O [cytosol] + Putrescine [extracellular space] => ADP [cytosol] + H+ [cytosol] + phosphate [cytosol] + Putrescine [cytosol]
   Genes: unknown genes and g.223963.CDS.1572 and (g.223963.CDS.1406 or g.223963.CDS.1037) and unknown gene

107. Pyridoxamine transport via ECF transporter (PYDAMabc)
   ATP [cytosol] + H2O [cytosol] + Pyridoxamine [extracellular space] => ADP [cytosol] + H+ [cytosol] + phosphate [cytosol] + Pyridoxamine [cytosol]

108. Pyridoxine transport via ECF transporter (PYDXNabc)
   ATP [cytosol] + H2O [cytosol] + Pyridoxine [extracellular space] => ADP [cytosol] + H+ [cytosol] + phosphate [cytosol] + Pyridoxine [cytosol]

109. Pyridoxal transport via ECF transporter (PYDXabc)
   ATP [cytosol] + H2O [cytosol] + Pyridoxal [extracellular space] => ADP [cytosol] + H+ [cytosol] + phosphate [cytosol] + Pyridoxal [cytosol]

110. Ubiquinone-8 uptake via ABC transporter (Q8abc)
   ATP [cytosol] + H2O [cytosol] + Ubiquinone-8 [extracellular space] => ADP [cytosol] + H+ [cytosol] + phosphate [cytosol] + Ubiquinone-8 [cytosol]

111. riboflavin transport in via proton symport reversible (RIBFLVt2r)
   H+ [extracellular space] + Riboflavin [extracellular space] <=> H+ [cytosol] + Riboflavin [cytosol]
   Genes: unknown gene

112. L-serine reversible transport via proton symport (SERt2r)
   H+ [extracellular space] + L-serine [extracellular space] <=> H+ [cytosol] + L-serine [cytosol]

113. Siroheme transport via ABC system (SHEMEabc)
   ATP [cytosol] + H2O [cytosol] + Siroheme [extracellular space] => ADP [cytosol] + H+ [cytosol] + phosphate [cytosol] + Siroheme [cytosol]

114. sulfate transport in via proton symport (SO4t2)
   H+ [extracellular space] + sulfate [extracellular space] <=> H+ [cytosol] + sulfate [cytosol]
   Genes: unknown gene

115. spermidine transport via ABC system (SPMDabc), EC 3.6.3.31
   ATP [cytosol] + H2O [cytosol] + Spermidine [extracellular space] => ADP [cytosol] + H+ [cytosol] + phosphate [cytosol] + Spermidine [cytosol]
   Genes: unknown genes and g.223963.CDS.1572 and unknown gene and (g.223963.CDS.1037 or g.223963.CDS.1406) and unknown gene

116. succinate transport via proton symport (SUCCt2r)
   H+ [extracellular space] + Succinate [extracellular space] <=> H+ [cytosol] + Succinate [cytosol]

117. sulfoacetate transport via ABC system (SULFACabc)
   ATP [cytosol] + H2O [cytosol] + sulfoacetate [extracellular space] => ADP [cytosol] + H+ [cytosol] + phosphate [cytosol] + sulfoacetate [cytosol]
   Genes: unknown genes and (g.223963.CDS.2336 or g.223963.CDS.503)

118. taurine transport via ABC system (TAURabc), EC 3.6.3.36
   ATP [cytosol] + H2O [cytosol] + Taurine [extracellular space] => ADP [cytosol] + H+ [cytosol] + phosphate [cytosol] + Taurine [cytosol]
   Genes: unknown genes and (g.223963.CDS.503 or g.223963.CDS.2336)) or (g.223963.CDS.2427 or g.223963.CDS.2436) or (g.223963.CDS.2199 or g.223963.CDS.2362)

119. Thymidine Transport in via Proton Symport Reversible (THMDt2r)
   H+ [extracellular space] + Thymidine [extracellular space] <=> H+ [cytosol] + Thymidine [cytosol]

120. thiamine transport via ABC system (THMabc)
   ATP [cytosol] + H2O [cytosol] + Thiamin [extracellular space] => ADP [cytosol] + H+ [cytosol] + phosphate [cytosol] + Thiamin [cytosol]

121. L-threonine reversible transport via proton symport (THRt2r)
   H+ [extracellular space] + L-threonine [extracellular space] <=> H+ [cytosol] + L-threonine [cytosol]

122. L-tryptophan reversible transport via proton symport (TRPt2r)
   H+ [extracellular space] + L-tryptophan [extracellular space] <=> H+ [cytosol] + L-tryptophan [cytosol]
   Genes: unknown gene

123. Tetradecanoate transport via proton symport (TTDCAt2)
   H+ [extracellular space] + tetradecanoate (n-C14:0) [extracellular space] => H+ [cytosol] + tetradecanoate (n-C14:0) [cytosol]
   Genes: unknown gene

124. L-tyrosine reversible transport via proton symport (TYRt2r)
   H+ [extracellular space] + L-tyrosine [extracellular space] <=> H+ [cytosol] + L-tyrosine [cytosol]

125. L-valine reversible transport via proton symport (VALt2r)
   H+ [extracellular space] + L-valine [extracellular space] <=> H+ [cytosol] + L-valine [cytosol]

126. xanthine transport in via proton symport (XANt2)
   H+ [extracellular space] + Xanthine [extracellular space] => H+ [cytosol] + Xanthine [cytosol]
   Genes: g.223963.CDS.636

127. zinc transport via ABC system (ZNabc), EC 3.6.3.5
   ATP [cytosol] + H2O [cytosol] + Zinc [extracellular space] => ADP [cytosol] + H+ [cytosol] + phosphate [cytosol] + Zinc [cytosol]
   Genes: (g.223963.CDS.1788 or g.223963.CDS.1301 or g.223963.CDS.1777) and (g.223963.CDS.1903 or g.223963.CDS.1639) and (g.223963.CDS.1690 or g.223963.CDS.1950)

128. Major Facilitator(MFS) TCDB:2.A.1.14.6 (r2137)
   Chloride [extracellular space] <=> Chloride [cytosol]
   Genes: g.223963.CDS.1317

129. cobalt transport in/out via permease (no H+) (COBALTt5)
   Co2+ [cytosol] <=> Co2+ [extracellular space]
   Genes: g.223963.CDS.2509

130. Cobalt transport via ABC system (Coabc)
   ATP [cytosol] + Co2+ [extracellular space] + H2O [cytosol] => ADP [cytosol] + Co2+ [cytosol] + H+ [cytosol] + phosphate [cytosol]

131. Copper transport via ABC system (Cuabc), EC 3.6.3.4
   ATP [cytosol] + Cu2+ [extracellular space] + H2O [cytosol] => ADP [cytosol] + Cu2+ [cytosol] + H+ [cytosol] + phosphate [cytosol]
   Genes: g.223963.CDS.619 or g.223963.CDS.16 or g.223963.CDS.621 or g.223963.CDS.1245 or g.223963.CDS.460 or g.223963.CDS.526

132. Copper export via ATPase (Cut1), EC 3.6.3, 3.6.3.4
   ATP [cytosol] + Cu2+ [cytosol] + H2O [cytosol] => ADP [cytosol] + Cu2+ [extracellular space] + H+ [cytosol] + phosphate [cytosol]
   Genes: g.223963.CDS.16 or g.223963.CDS.621 or g.223963.CDS.619 or g.223963.CDS.460 or g.223963.CDS.526 or g.223963.CDS.1245

133. H+/K+ Gastric/Non-Gastric P-ATPase And ABC ATPase (HKt), EC 3.6.3.10, 3.6.3.12
   ATP [cytosol] + H2O [cytosol] + potassium [extracellular space] => ADP [cytosol] + H+ [extracellular space] + potassium [cytosol] + phosphate [cytosol]
   Genes: g.223963.CDS.352 or g.223963.CDS.273

134. potassium transport via uniport reversible (facilitated diffusion) (Kt1r)
   potassium [extracellular space] <=> potassium [cytosol]
   Genes: g.223963.CDS.1789

135. potassium proton antiporter irreversible (Kt3)
   H+ [extracellular space] + potassium [cytosol] => H+ [cytosol] + potassium [extracellular space]
   Genes: g.223963.CDS.983 or g.223963.CDS.868

136. magnesium transport via ABC system (MG2abc), EC 3.6.3.2
   ATP [cytosol] + H2O [cytosol] + magnesium [extracellular space] => ADP [cytosol] + H+ [cytosol] + magnesium [cytosol] + phosphate [cytosol]
   Genes: unknown gene

137. magnesium transport in/out via permease (no H+) (MGt5)
   magnesium [cytosol] <=> magnesium [extracellular space]
   Genes: g.223963.CDS.2509

Genes: g.223963.CDS.541, g.223963.CDS.2087, g.223963.CDS.1242, g.223963.CDS.1815, g.223963.CDS.1007, g.223963.CDS.437, g.223963.CDS.606, g.223963.CDS.2484, g.223963.CDS.1645, g.223963.CDS.1483, g.223963.CDS.601, g.223963.CDS.436, g.223963.CDS.677, g.223963.CDS.427, g.223963.CDS.425, g.223963.CDS.987, g.223963.CDS.2313, g.223963.CDS.503, g.223963.CDS.2336, g.223963.CDS.619, g.223963.CDS.621, g.223963.CDS.16, g.223963.CDS.1245, g.223963.CDS.526, g.223963.CDS.460, g.223963.CDS.2509, g.223963.CDS.1442, g.223963.CDS.1659, g.223963.CDS.2169, g.223963.CDS.74, g.223963.CDS.870, g.223963.CDS.1678, g.223963.CDS.2078, g.223963.CDS.1110, g.223963.CDS.363, g.223963.CDS.1225, g.223963.CDS.795, g.223963.CDS.224, g.223963.CDS.1707, g.223963.CDS.352, g.223963.CDS.273, g.223963.CDS.1398, g.223963.CDS.1789, g.223963.CDS.983, g.223963.CDS.868, g.223963.CDS.2150, g.223963.CDS.507, g.223963.CDS.1787, g.223963.CDS.420, g.223963.CDS.2083, g.223963.CDS.2427, g.223963.CDS.2436, g.223963.CDS.622, g.223963.CDS.351, g.223963.CDS.61, g.223963.CDS.745, g.223963.CDS.142, g.223963.CDS.146, g.223963.CDS.725, g.223963.CDS.664, g.223963.CDS.986, g.223963.CDS.1175, g.223963.CDS.1572, g.223963.CDS.1406, g.223963.CDS.1037, g.223963.CDS.2199, g.223963.CDS.2362, g.223963.CDS.636, g.223963.CDS.1788, g.223963.CDS.1301, g.223963.CDS.1777, g.223963.CDS.1903, g.223963.CDS.1639, g.223963.CDS.1690, g.223963.CDS.1950, g.223963.CDS.1317